RPMI_8226 (SysBioChalmers/EnzymeConstrained_humanModels): Blood group biosynthesis
Organism: Homo sapiens
17 reactions and 11 genes.

- LacCer pool + UDP-N-acetylglucosamine → H+ + lc3Cer + UDP in the Golgi apparatus. HMR_8275 (EC 2.4.1.206), encoded by B3GNT5.
- lc3Cer + UDP-galactose → H+ + lc4Cer + UDP in the Golgi apparatus. HMR_8276 (EC 2.4.1.-), encoded by B3GALT5.
- GDP-L-fucose + lc4Cer → GDP + H+ + type I H glycolipid in the Golgi apparatus. HMR_8262 (EC 2.4.1.69), encoded by FUT1 or FUT2.
- GDP-L-fucose + type I H glycolipid → GDP + glycolipid in the Golgi apparatus. 3-Galactosyl-N-Acetylglucosaminide 4-Alpha-L-Fucosyltransferase (EC 2.4.1.65), encoded by FUT6.
- GDP-L-fucose + lc4Cer → GDP + glycolipid + H+ in the Golgi apparatus. HMR_8274 (EC 2.4.1.65), encoded by FUT6.
- CMP-N-acetylneuraminate + lc4Cer → acngalacglcgalgluside heparan sulfate + CMP in the Golgi apparatus. HMR_8318 (EC 2.4.99.6), encoded by ST3GAL4 or ST3GAL3.
- lc3Cer + UDP-galactose → H+ + lactoneotetraosylceramide + UDP in the Golgi apparatus. HMR_8277 (EC 2.4.1.-), encoded by B3GNT3.
- lactoneotetraosylceramide + UDP-N-acetylglucosamine → H+ + nLc5Cer + UDP in the Golgi apparatus. HMR_8278 (EC 2.4.1.-), encoded by B3GNT2.
- nLc5Cer + UDP-galactose → H+ + nLc6Cer + UDP in the Golgi apparatus. UDP-GlcNac:Betagal Beta-1, 3-N-Acetylglucosaminyltransferase 3, Golgi Apparatus, encoded by B3GNT3. PMID 10072769.
- GDP-L-fucose + nLc6Cer → GDP + H+ + VI2Fuc-nLc6 in the Golgi apparatus. HMR_8291 (EC 2.4.1.69), encoded by FUT1 or FUT2.
- 2 GDP-L-fucose + nLc6Cer → fucfucgalacglcgalacglcgal14acglcgalgluside heparan sulfate + 2 GDP in the Golgi apparatus. HMR_8301 (EC 2.4.1.69), encoded by FUT1 or FUT2.
- nLc6Cer + UDP-N-acetylglucosamine → H+ + nLc7Cer + UDP in the Golgi apparatus. HMR_8305, encoded by B3GNT2.
- nLc6Cer + UDP-N-acetylglucosamine → G00077 + H+ + UDP in the Golgi apparatus. HMR_8316 (EC 2.4.1.150), encoded by GCNT2.
- G00077 [Golgi apparatus] + UDP-galactose [Golgi apparatus] → iso-nLc8Cer [cytosol] + UDP [Golgi apparatus]. HMR_8317 (EC 2.4.1.-), encoded by B3GNT3.
- CMP-N-acetylneuraminate + nLc6Cer → CMP + H+ + VI3NeuAc-nLc6Cer in the Golgi apparatus. HMR_8337 (EC 2.4.99.10), encoded by ST3GAL6.
- GDP-L-fucose + lactoneotetraosylceramide → GDP + H+ + type II H glycolipid in the Golgi apparatus. HMR_8280 (EC 2.4.1.69), encoded by FUT1 or FUT2.
- CMP-N-acetylneuraminate + lactoneotetraosylceramide → CMP + H+ + sialyl-3-paragloboside in the Golgi apparatus. HMR_8325 (EC 2.4.99.10), encoded by ST3GAL6.